A KEGG organism pathway
Organism: Flavobacterium faecale (Prokaryotes > Bacteria > Bacteroidota > Flavobacterium) (part 3 of 6)
Derived from the reference map by orthology, which does not show that the pathway is active here.

Reaction sequence 41:
4. D-Fructose 1,6-bisphosphate <=> Glycerone phosphate + D-Glyceraldehyde 3-phosphate. Reaction R01068 (FFWV33_04855, FFWV33_06625), as in step 7 of reaction sequence 9.
5. Glycerone phosphate <=> D-Glyceraldehyde 3-phosphate. Reaction R01015 (FFWV33_12950), as in step 6 of reaction sequence 9.
6. D-Glyceraldehyde 3-phosphate <=> 3-Phospho-D-glyceroyl phosphate. Reaction R01061 (FFWV33_08460, FFWV33_12380, FFWV33_14985), as in step 5 of reaction sequence 9.
7. 3-Phospho-D-glyceroyl phosphate <=> 3-Phospho-D-glycerate. Reaction R01512 (FFWV33_04740), as in step 4 of reaction sequence 9.
8. 3-Phospho-D-glycerate <=> 2-Phospho-D-glycerate. Reaction R01518 (gpmA, FFWV33_01250), as in step 3 of reaction sequence 9.
9. 2-Phospho-D-glycerate <=> Phosphoenolpyruvate. Reaction R00658 (FFWV33_07625), as in step 2 of reaction sequence 9.
10. Phosphoenolpyruvate <=> Pyruvate. ATP + Pyruvate <=> ADP + Phosphoenolpyruvate (R00200, EC 2.7.1.40). Catalysed by pyruvate kinase: FFWV33_05450.

Reaction sequence 42 (genes listed for only part of it):
1. L-Aspartate <=> 4-Phospho-L-aspartate. Reaction R00480 (FFWV33_06160, FFWV33_06800, FFWV33_17365), as in step 1 of reaction sequence 7.
2. 4-Phospho-L-aspartate <=> L-Aspartate 4-semialdehyde. Reaction R02291 (FFWV33_02810), as in step 2 of reaction sequence 7.
3. L-Aspartate 4-semialdehyde <=> (2S,4S)-4-Hydroxy-2,3,4,5-tetrahydrodipicolinate. Reaction R10147 (FFWV33_13320), as in step 3 of reaction sequence 7.
4. (2S,4S)-4-Hydroxy-2,3,4,5-tetrahydrodipicolinate <=> 2,3,4,5-Tetrahydrodipicolinate. Reaction R04198 (FFWV33_08575), as in step 4 of reaction sequence 7. Alternatively: Reaction R04199 (FFWV33_08575), as in step 4 of reaction sequence 7.
5. 2,3,4,5-Tetrahydrodipicolinate <=> N-Succinyl-2-L-amino-6-oxoheptanedioate. Succinyl-CoA + 2,3,4,5-Tetrahydrodipicolinate + H2O <=> CoA + N-Succinyl-2-L-amino-6-oxoheptanedioate (R04365, EC 2.3.1.117). Catalysed by 2,3,4,5-tetrahydropyridine-2,6-dicarboxylate N-succinyltransferase: FFWV33_18975.
6. N-Succinyl-2-L-amino-6-oxoheptanedioate <=> N-Succinyl-LL-2,6-diaminoheptanedioate. N-Succinyl-LL-2,6-diaminoheptanedioate + 2-Oxoglutarate <=> N-Succinyl-2-L-amino-6-oxoheptanedioate + L-Glutamate (R04475, EC 2.6.1.17). Catalysed by acetylornithine/N-succinyldiaminopimelate aminotransferase: FFWV33_11000, FFWV33_17315.
7. N-Succinyl-LL-2,6-diaminoheptanedioate <=> LL-2,6-Diaminoheptanedioate. Reaction R02734. No gene is listed for this step.
8. LL-2,6-Diaminoheptanedioate <=> meso-2,6-Diaminoheptanedioate. Reaction R02735 (FFWV33_00045), as in step 6 of reaction sequence 7.
9. meso-2,6-Diaminoheptanedioate <=> L-Lysine. Reaction R00451 (FFWV33_11360), as in step 7 of reaction sequence 7.

Reaction sequence 43 (genes listed for only part of it):
1. GTP <=> 2,5-Diamino-6-(5-phospho-D-ribosylamino)pyrimidin-4(3H)-one. GTP + 4 H2O <=> Formate + 2,5-Diamino-6-(5-phospho-D-ribosylamino)pyrimidin-4(3H)-one + 2 Orthophosphate (R00425, EC 3.5.4.25). Catalysed by 3,4-dihydroxy 2-butanone 4-phosphate synthase / GTP cyclohydrolase II: FFWV33_16370.
2. 2,5-Diamino-6-(5-phospho-D-ribosylamino)pyrimidin-4(3H)-one <=> 5-Amino-6-(5'-phosphoribosylamino)uracil. 2,5-Diamino-6-(5-phospho-D-ribosylamino)pyrimidin-4(3H)-one + H2O <=> 5-Amino-6-(5'-phosphoribosylamino)uracil + Ammonia (R03459, EC 3.5.4.26). Catalysed by diaminohydroxyphosphoribosylaminopyrimidine deaminase / 5-amino-6-(5-phosphoribosylamino)uracil reductase: FFWV33_19215.
3. 5-Amino-6-(5'-phosphoribosylamino)uracil <=> 5-Amino-6-(5'-phospho-D-ribitylamino)uracil. 5-Amino-6-(5'-phospho-D-ribitylamino)uracil + NADP+ <=> 5-Amino-6-(5'-phosphoribosylamino)uracil + NADPH + H+ (R03458, EC 1.1.1.193). Catalysed by diaminohydroxyphosphoribosylaminopyrimidine deaminase / 5-amino-6-(5-phosphoribosylamino)uracil reductase: FFWV33_19215.
4. 5-Amino-6-(5'-phospho-D-ribitylamino)uracil <=> 5-Amino-6-(1-D-ribitylamino)uracil. Reaction R07280. No gene is listed for this step.
5. New starting compound: D-Ribulose 5-phosphate <=> L-3,4-Dihydroxybutan-2-one 4-phosphate. D-Ribulose 5-phosphate <=> L-3,4-Dihydroxybutan-2-one 4-phosphate + Formate (R07281, EC 4.1.99.12). Catalysed by 3,4-dihydroxy 2-butanone 4-phosphate synthase: FFWV33_09020; 3,4-dihydroxy 2-butanone 4-phosphate synthase / GTP cyclohydrolase II: FFWV33_16370.
6. 5-Amino-6-(1-D-ribitylamino)uracil + L-3,4-Dihydroxybutan-2-one 4-phosphate <=> 6,7-Dimethyl-8-(D-ribityl)lumazine. 5-Amino-6-(1-D-ribitylamino)uracil + L-3,4-Dihydroxybutan-2-one 4-phosphate <=> 6,7-Dimethyl-8-(D-ribityl)lumazine + 2 H2O + Orthophosphate (R04457, EC 2.5.1.78). Catalysed by 6,7-dimethyl-8-ribityllumazine synthase: FFWV33_08535.
7. 6,7-Dimethyl-8-(D-ribityl)lumazine <=> Riboflavin. 2 6,7-Dimethyl-8-(D-ribityl)lumazine <=> Riboflavin + 5-Amino-6-(1-D-ribitylamino)uracil (R00066, EC 2.5.1.9). Catalysed by riboflavin synthase: FFWV33_05805.
8. Riboflavin <=> FMN. ATP + Riboflavin <=> ADP + FMN (R00549, EC 2.7.1.26). Catalysed by riboflavin kinase / FMN adenylyltransferase: FFWV33_03360.
9. FMN <=> FAD. ATP + FMN <=> Diphosphate + FAD (R00161, EC 2.7.7.2). Catalysed by riboflavin kinase / FMN adenylyltransferase: FFWV33_03360.

Reaction sequence 44 (genes listed for only part of it):
1. beta-D-Glucose 6-phosphate <=> D-Glucono-1,5-lactone 6-phosphate. Reaction R02736 or R10907. No gene is listed for this step.
2. D-Glucono-1,5-lactone 6-phosphate <=> 6-Phospho-D-gluconate. D-Glucono-1,5-lactone 6-phosphate + H2O <=> 6-Phospho-D-gluconate (R02035, EC 3.1.1.31). Catalysed by 6-phosphogluconolactonase: FFWV33_16945, FFWV33_18450.
3. 6-Phospho-D-gluconate <=> D-Ribulose 5-phosphate. Reaction R01528 or R10221. No gene is listed for this step.
4. D-Ribulose 5-phosphate <=> D-Xylulose 5-phosphate. Reaction R01529 (FFWV33_00945), as in step 4 of reaction sequence 16.
5. From the product of step 3: D-Ribulose 5-phosphate <=> D-Ribose 5-phosphate. Reaction R01056 (FFWV33_04515), as in step 5 of reaction sequence 16.
6. D-Ribose 5-phosphate + D-Xylulose 5-phosphate <=> Sedoheptulose 7-phosphate + D-Glyceraldehyde 3-phosphate. Reaction R01641 (FFWV33_10745, FFWV33_10750, FFWV33_17780, FFWV33_17785), as in step 3 of reaction sequence 16.
7. Sedoheptulose 7-phosphate + D-Glyceraldehyde 3-phosphate <=> D-Erythrose 4-phosphate + D-Fructose 6-phosphate. Reaction R08575 (FFWV33_12560, FFWV33_17790), as in step 2 of reaction sequence 16.
8. D-Erythrose 4-phosphate + D-Xylulose 5-phosphate <=> D-Fructose 6-phosphate + D-Glyceraldehyde 3-phosphate. Reaction R01067 (FFWV33_10745, FFWV33_10750, FFWV33_17780, FFWV33_17785), as in step 1 of reaction sequence 16.
9. D-Fructose 6-phosphate <=> alpha-D-Glucose 6-phosphate. Reaction R13199 (FFWV33_05410), as in step 2 of reaction sequence 41.
10. alpha-D-Glucose 6-phosphate <=> beta-D-Glucose 6-phosphate (R02739, EC 5.3.1.9). Catalysed by glucose-6-phosphate isomerase: FFWV33_05410.

Reaction sequence 45 (genes listed for only part of it):
1. Malonyl-[acyl-carrier protein] <=> Malonyl-[acp] methyl ester. Reaction R09543. No gene is listed for this step.
2. Malonyl-[acp] methyl ester <=> 3-Ketoglutaryl-[acp] methyl ester. Malonyl-[acp] methyl ester + Malonyl-[acyl-carrier protein] <=> 3-Ketoglutaryl-[acp] methyl ester + CO2 + Acyl-carrier protein (R10115, EC 2.3.1.179). Catalysed by 3-oxoacyl-[acyl-carrier-protein] synthase II: FFWV33_05465.
3. 3-Ketoglutaryl-[acp] methyl ester <=> 3-Hydroxyglutaryl-[acp] methyl ester. 3-Ketoglutaryl-[acp] methyl ester + NADPH + H+ <=> 3-Hydroxyglutaryl-[acp] methyl ester + NADP+ (R10116, EC 1.1.1.100). Catalysed by 3-oxoacyl-[acyl-carrier protein] reductase: FFWV33_00985, FFWV33_03965, FFWV33_13785, FFWV33_18870.
4. 3-Hydroxyglutaryl-[acp] methyl ester <=> Enoylglutaryl-[acp] methyl ester. 3-Hydroxyglutaryl-[acp] methyl ester <=> Enoylglutaryl-[acp] methyl ester + H2O (R10117, EC 4.2.1.59). Catalysed by 3-hydroxyacyl-[acyl-carrier-protein] dehydratase: FFWV33_09340.
5. Enoylglutaryl-[acp] methyl ester <=> Glutaryl-[acp] methyl ester. Enoylglutaryl-[acp] methyl ester + NADPH + H+ <=> Glutaryl-[acp] methyl ester + NADP+ (R10118, EC 1.3.1.10). Catalysed by enoyl-[acyl-carrier protein] reductase I: FFWV33_12670.
6. Glutaryl-[acp] methyl ester <=> 3-Ketopimeloyl-[acp] methyl ester. Glutaryl-[acp] methyl ester + Malonyl-[acyl-carrier protein] <=> 3-Ketopimeloyl-[acp] methyl ester + CO2 + Acyl-carrier protein (R10119, EC 2.3.1.179). Catalysed by 3-oxoacyl-[acyl-carrier-protein] synthase II: FFWV33_05465.
7. 3-Ketopimeloyl-[acp] methyl ester <=> 3-Hydroxypimeloyl-[acp] methyl ester. 3-Ketopimeloyl-[acp] methyl ester + NADPH + H+ <=> 3-Hydroxypimeloyl-[acp] methyl ester + NADP+ (R10120, EC 1.1.1.100). Catalysed by 3-oxoacyl-[acyl-carrier protein] reductase: FFWV33_00985, FFWV33_03965, FFWV33_13785, FFWV33_18870.
8. 3-Hydroxypimeloyl-[acp] methyl ester <=> Enoylpimeloyl-[acp] methyl ester. 3-Hydroxypimeloyl-[acp] methyl ester <=> Enoylpimeloyl-[acp] methyl ester + H2O (R10121, EC 4.2.1.59). Catalysed by 3-hydroxyacyl-[acyl-carrier-protein] dehydratase: FFWV33_09340.
9. Enoylpimeloyl-[acp] methyl ester <=> Pimeloyl-[acyl-carrier protein] methyl ester. Enoylpimeloyl-[acp] methyl ester + NADPH + H+ <=> Pimeloyl-[acyl-carrier protein] methyl ester + NADP+ (R10122, EC 1.3.1.10). Catalysed by enoyl-[acyl-carrier protein] reductase I: FFWV33_12670.
10. Pimeloyl-[acyl-carrier protein] methyl ester <=> Pimeloyl-[acyl-carrier protein]. Reaction R09725. No gene is listed for this step.

Reaction sequence 46 (genes listed for only part of it):
1. Chorismate <=> Isochorismate (R01717, EC 5.4.4.2). Catalysed by isochorismate synthase: FFWV33_10045.
2. Isochorismate <=> 2-Succinyl-5-enolpyruvyl-6-hydroxy-3-cyclohexene-1-carboxylate. Isochorismate + 2-Oxoglutarate <=> 2-Succinyl-5-enolpyruvyl-6-hydroxy-3-cyclohexene-1-carboxylate + CO2 (R08165, EC 2.2.1.9). Catalysed by 2-succinyl-5-enolpyruvyl-6-hydroxy-3-cyclohexene-1-carboxylate synthase: FFWV33_13305.
3. 2-Succinyl-5-enolpyruvyl-6-hydroxy-3-cyclohexene-1-carboxylate <=> (1R,6R)-6-Hydroxy-2-succinylcyclohexa-2,4-diene-1-carboxylate. Reaction R08166. No gene is listed for this step.
4. (1R,6R)-6-Hydroxy-2-succinylcyclohexa-2,4-diene-1-carboxylate <=> 2-Succinylbenzoate. Reaction R04031. No gene is listed for this step.
5. 2-Succinylbenzoate <=> 2-Succinylbenzoyl-CoA. ATP + 2-Succinylbenzoate + CoA <=> AMP + Diphosphate + 2-Succinylbenzoyl-CoA (R04030, EC 6.2.1.26). Catalysed by o-succinylbenzoate---CoA ligase: FFWV33_14290.
6. 2-Succinylbenzoyl-CoA <=> 1,4-Dihydroxy-2-naphthoyl-CoA. 2-Succinylbenzoyl-CoA <=> 1,4-Dihydroxy-2-naphthoyl-CoA + H2O (R07263, EC 4.1.3.36). Catalysed by naphthoate synthase: FFWV33_13060.
7. 1,4-Dihydroxy-2-naphthoyl-CoA <=> 1,4-Dihydroxy-2-naphthoate. 1,4-Dihydroxy-2-naphthoyl-CoA + H2O <=> 1,4-Dihydroxy-2-naphthoate + CoA (R07262, EC 3.1.2.28). Catalysed by 1,4-dihydroxy-2-naphthoyl-CoA hydrolase: FFWV33_10040.
8. 1,4-Dihydroxy-2-naphthoate + all-trans-Polyprenyl diphosphate <=> Demethylmenaquinol. all-trans-Polyprenyl diphosphate + 1,4-Dihydroxy-2-naphthoate <=> Demethylmenaquinol + Diphosphate + CO2 (R10757, EC 2.5.1.74). Catalysed by 1,4-dihydroxy-2-naphthoate polyprenyltransferase: FFWV33_13065.
9. Demethylmenaquinol <=> Menaquinol. Demethylmenaquinol + S-Adenosyl-L-methionine <=> Menaquinol + S-Adenosyl-L-homocysteine (R09736, EC 2.1.1.163). Catalysed by demethylmenaquinone methyltransferase / 2-methoxy-6-polyprenyl-1,4-benzoquinol methylase: FFWV33_06645.

Reaction sequence 47 (genes listed for only part of it):
1. L-Aspartate <=> 4-Phospho-L-aspartate. Reaction R00480 (FFWV33_06160, FFWV33_06800, FFWV33_17365), as in step 1 of reaction sequence 7.
2. 4-Phospho-L-aspartate <=> L-Aspartate 4-semialdehyde. Reaction R02291 (FFWV33_02810), as in step 2 of reaction sequence 7.
3. L-Aspartate 4-semialdehyde <=> L-Homoserine. Reaction R01773 (FFWV33_06800, FFWV33_17365), as in step 3 of reaction sequence 11. Alternatively: Reaction R01775 (FFWV33_06800, FFWV33_17365), as in step 3 of reaction sequence 11.
4. L-Homoserine <=> O-Succinyl-L-homoserine. Reaction R01777. No gene is listed for this step.
5. O-Succinyl-L-homoserine <=> L-Cystathionine. Reaction R03260. No gene is listed for this step.
6. From the product of step 3: L-Homoserine <=> O-Phospho-L-homoserine. Reaction R01771 (FFWV33_17370), as in step 4 of reaction sequence 11.
7. O-Phospho-L-homoserine <=> L-Cystathionine. Reaction R13363. No gene is listed for this step.
8. L-Cystathionine <=> L-Homocysteine. Reaction R01286. No gene is listed for this step.
9. L-Homocysteine <=> L-Methionine. 5-Methyltetrahydrofolate + L-Homocysteine <=> Tetrahydrofolate + L-Methionine (R00946, EC 2.1.1.13). Catalysed by 5-methyltetrahydrofolate--homocysteine methyltransferase: FFWV33_06860, FFWV33_06885. Alternatively: 5-Methyltetrahydropteroyltri-L-glutamate + L-Homocysteine <=> Tetrahydropteroyltri-L-glutamate + L-Methionine (R04405, EC 2.1.1.14). Catalysed by 5-methyltetrahydropteroyltriglutamate--homocysteine methyltransferase: FFWV33_10690.

Reaction sequence 48 (genes listed for only part of it):
1. L-Glutamyl-tRNA(Glu) <=> (S)-4-Amino-5-oxopentanoate. Reaction R04109 (FFWV33_04820), as in step 2 of reaction sequence 5.
2. (S)-4-Amino-5-oxopentanoate <=> 5-Aminolevulinate. Reaction R02272 (FFWV33_00455), as in step 3 of reaction sequence 5.
3. 5-Aminolevulinate <=> Porphobilinogen. Reaction R00036 (FFWV33_04865), as in step 4 of reaction sequence 5.
4. Porphobilinogen <=> Hydroxymethylbilane. Reaction R00084 (FFWV33_04825), as in step 5 of reaction sequence 5.
5. Hydroxymethylbilane <=> Uroporphyrinogen III. Reaction R03165 (FFWV33_04830, FFWV33_06060), as in step 6 of reaction sequence 5.
6. Uroporphyrinogen III <=> Precorrin 2. 2 S-Adenosyl-L-methionine + Uroporphyrinogen III <=> 2 S-Adenosyl-L-homocysteine + Precorrin 2 (R03194, EC 2.1.1.107). Catalysed by uroporphyrin-III C-methyltransferase: FFWV33_10200.
7. Precorrin 2 <=> Sirohydrochlorin. Precorrin 2 + NAD+ <=> Sirohydrochlorin + NADH + H+ (R03947, EC 1.3.1.76). Catalysed by precorrin-2 dehydrogenase: FFWV33_06850.
8. Sirohydrochlorin <=> Siroheme. Reaction R02864. No gene is listed for this step.

Reaction sequence 49 (genes listed for only part of it):
1. Sulfur-carrier protein <=> Adenylyl-[sulfur-carrier protein]. Reaction R07459. No gene is listed for this step.
2. Adenylyl-[sulfur-carrier protein] <=> Thiocarboxy-[sulfur-carrier protein]. Reaction R07461. No gene is listed for this step.
3. New starting compound: L-Tyrosine <=> Iminoglycine. L-Tyrosine + S-Adenosyl-L-methionine + Reduced acceptor <=> Iminoglycine + 4-Cresol + 5'-Deoxyadenosine + L-Methionine + Acceptor (R10246, EC 4.1.99.19). Catalysed by 2-iminoacetate synthase: FFWV33_02145.
4. 1-Deoxy-D-xylulose 5-phosphate + Iminoglycine + Thiocarboxy-[sulfur-carrier protein] <=> 2-[(2R,5Z)-2-Carboxy-4-methylthiazol-5(2H)-ylidene]ethyl phosphate. 1-Deoxy-D-xylulose 5-phosphate + Iminoglycine + Thiocarboxy-[sulfur-carrier protein] <=> 2-[(2R,5Z)-2-Carboxy-4-methylthiazol-5(2H)-ylidene]ethyl phosphate + Sulfur-carrier protein + 2 H2O (R10247, EC 2.8.1.10). Catalysed by thiazole synthase: FFWV33_02140.
5. 2-[(2R,5Z)-2-Carboxy-4-methylthiazol-5(2H)-ylidene]ethyl phosphate <=> 2-(2-Carboxy-4-methylthiazol-5-yl)ethyl phosphate. Reaction R09977. No gene is listed for this step.
6. New starting compound: Aminoimidazole ribotide <=> 4-Amino-2-methyl-5-(phosphooxymethyl)pyrimidine. Aminoimidazole ribotide + S-Adenosyl-L-methionine <=> 4-Amino-2-methyl-5-(phosphooxymethyl)pyrimidine + 5'-Deoxyadenosine + L-Methionine + Formate + CO (R03472, EC 4.1.99.17). Catalysed by phosphomethylpyrimidine synthase: FFWV33_02120.
7. 4-Amino-2-methyl-5-(phosphooxymethyl)pyrimidine <=> 4-Amino-5-hydroxymethyl-2-methylpyrimidine diphosphate. ATP + 4-Amino-2-methyl-5-(phosphooxymethyl)pyrimidine <=> ADP + 4-Amino-5-hydroxymethyl-2-methylpyrimidine diphosphate (R04509, EC 2.7.4.7). Catalysed by hydroxymethylpyrimidine/phosphomethylpyrimidine kinase: FFWV33_02130.
8. 4-Amino-5-hydroxymethyl-2-methylpyrimidine diphosphate + 2-(2-Carboxy-4-methylthiazol-5-yl)ethyl phosphate <=> Thiamin monophosphate. 4-Amino-5-hydroxymethyl-2-methylpyrimidine diphosphate + 2-(2-Carboxy-4-methylthiazol-5-yl)ethyl phosphate <=> Thiamin monophosphate + Diphosphate + CO2 (R10712, EC 2.5.1.3). Catalysed by thiamine-phosphate pyrophosphorylase: FFWV33_02125, FFWV33_02135.
9. Thiamin monophosphate <=> Thiamin diphosphate. ATP + Thiamin monophosphate <=> ADP + Thiamin diphosphate (R00617, EC 2.7.4.16). Catalysed by thiamine-monophosphate kinase: FFWV33_05560.

Reaction sequence 50:
1. L-Glutamine <=> Carbamoyl phosphate. 2 ATP + L-Glutamine + HCO3- + H2O <=> 2 ADP + Orthophosphate + L-Glutamate + Carbamoyl phosphate (R00575, EC 6.3.5.5). Catalysed by carbamoyl-phosphate synthase large subunit: FFWV33_10560; carbamoyl-phosphate synthase small subunit: FFWV33_07620.
2. Carbamoyl phosphate <=> N-Carbamoyl-L-aspartate. Carbamoyl phosphate + L-Aspartate <=> Orthophosphate + N-Carbamoyl-L-aspartate (R01397, EC 2.1.3.2). Catalysed by aspartate carbamoyltransferase catalytic subunit: FFWV33_11075.
3. N-Carbamoyl-L-aspartate <=> (S)-Dihydroorotate. (S)-Dihydroorotate + H2O <=> N-Carbamoyl-L-aspartate (R01993, EC 3.5.2.3). Catalysed by dihydroorotase: FFWV33_06075, FFWV33_18460.
4. (S)-Dihydroorotate <=> Orotate. (S)-Dihydroorotate + Quinone <=> Orotate + Hydroquinone (R01868, EC 1.3.5.2). Catalysed by dihydroorotate dehydrogenase: FFWV33_09090.
5. Orotate + 5-Phospho-alpha-D-ribose 1-diphosphate <=> Orotidine 5'-phosphate. Orotidine 5'-phosphate + Diphosphate <=> Orotate + 5-Phospho-alpha-D-ribose 1-diphosphate (R01870, EC 2.4.2.10). Catalysed by orotate phosphoribosyltransferase: FFWV33_18355.
6. Orotidine 5'-phosphate <=> UMP. Orotidine 5'-phosphate <=> UMP + CO2 (R00965, EC 4.1.1.23). Catalysed by orotidine-5'-phosphate decarboxylase: FFWV33_17050.

Reaction sequence 51 (genes listed for only part of it):
1. L-Glutamate <=> N-Acetyl-L-glutamate. Reaction R00259. No gene is listed for this step.
2. N-Acetyl-L-glutamate <=> N-Acetyl-L-glutamate 5-phosphate. ATP + N-Acetyl-L-glutamate <=> ADP + N-Acetyl-L-glutamate 5-phosphate (R02649, EC 2.7.2.8). Catalysed by acetylglutamate kinase: FFWV33_10970.
3. N-Acetyl-L-glutamate 5-phosphate <=> N-Acetyl-L-glutamate 5-semialdehyde. N-Acetyl-L-glutamate 5-semialdehyde + Orthophosphate + NADP+ <=> N-Acetyl-L-glutamate 5-phosphate + NADPH + H+ (R03443, EC 1.2.1.38). Catalysed by N-acetyl-gamma-glutamyl-phosphate reductase: FFWV33_11005.
4. N-Acetyl-L-glutamate 5-semialdehyde <=> N-Acetylornithine. N-Acetylornithine + 2-Oxoglutarate <=> N-Acetyl-L-glutamate 5-semialdehyde + L-Glutamate (R02283, EC 2.6.1.11). Catalysed by acetylornithine/N-succinyldiaminopimelate aminotransferase: FFWV33_11000, FFWV33_17315.
5. N-Acetylornithine + Carbamoyl phosphate <=> N-Acetyl-L-citrulline. Reaction R07245. No gene is listed for this step.
6. N-Acetyl-L-citrulline <=> L-Citrulline. N-Acetyl-L-citrulline + H2O <=> Acetate + L-Citrulline (R09107, EC 3.5.1.16). Catalysed by acetylornithine deacetylase: FFWV33_10965.
7. L-Citrulline + L-Aspartate <=> N-(L-Arginino)succinate. ATP + L-Citrulline + L-Aspartate <=> AMP + Diphosphate + N-(L-Arginino)succinate (R01954, EC 6.3.4.5). Catalysed by argininosuccinate synthase: FFWV33_11010.
8. N-(L-Arginino)succinate <=> L-Arginine + Fumarate. N-(L-Arginino)succinate <=> Fumarate + L-Arginine (R01086, EC 4.3.2.1). Catalysed by argininosuccinate lyase: FFWV33_10955.

Reaction sequence 52 (genes listed for only part of it):
1. GTP <=> Formamidopyrimidine nucleoside triphosphate. Reaction R00428 (FFWV33_03730, FFWV33_11615), as in step 1 of reaction sequence 39.
2. Formamidopyrimidine nucleoside triphosphate <=> 2,5-Diaminopyrimidine nucleoside triphosphate. Reaction R05046 (FFWV33_03730, FFWV33_11615), as in step 2 of reaction sequence 39.
3. 2,5-Diaminopyrimidine nucleoside triphosphate <=> 2,5-Diamino-6-(5'-triphosphoryl-3',4'-trihydroxy-2'-oxopentyl)-amino-4-oxopyrimidine. Reaction R05048 (FFWV33_03730, FFWV33_11615), as in step 3 of reaction sequence 39.
4. 2,5-Diamino-6-(5'-triphosphoryl-3',4'-trihydroxy-2'-oxopentyl)-amino-4-oxopyrimidine <=> 7,8-Dihydroneopterin 3'-triphosphate. Reaction R04639 (FFWV33_03730, FFWV33_11615), as in step 4 of reaction sequence 39.
5. 7,8-Dihydroneopterin 3'-triphosphate <=> 6-Carboxy-5,6,7,8-tetrahydropterin. 7,8-Dihydroneopterin 3'-triphosphate + H2O <=> 6-Carboxy-5,6,7,8-tetrahydropterin + Acetaldehyde + Triphosphate (R09959, EC 4.1.2.50). Catalysed by 6-pyruvoyltetrahydropterin/6-carboxytetrahydropterin synthase: FFWV33_05835, FFWV33_08065.
6. 6-Carboxy-5,6,7,8-tetrahydropterin <=> 7-Carboxy-7-carbaguanine. 6-Carboxy-5,6,7,8-tetrahydropterin <=> 7-Carboxy-7-carbaguanine + Ammonia (R10002, EC 4.3.99.3). Catalysed by 7-carboxy-7-deazaguanine synthase: FFWV33_07020.
7. 7-Carboxy-7-carbaguanine <=> 7-Cyano-7-carbaguanine. Reaction R09978. No gene is listed for this step.
8. 7-Cyano-7-carbaguanine <=> 7-Aminomethyl-7-carbaguanine. Reaction R07605. No gene is listed for this step.

Reaction sequence 53 (genes listed for only part of it):
1. Phosphoenolpyruvate + D-Erythrose 4-phosphate <=> 2-Dehydro-3-deoxy-D-arabino-heptonate 7-phosphate. Reaction R01826. No gene is listed for this step.
2. 2-Dehydro-3-deoxy-D-arabino-heptonate 7-phosphate <=> 3-Dehydroquinate. 2-Dehydro-3-deoxy-D-arabino-heptonate 7-phosphate <=> 3-Dehydroquinate + Orthophosphate (R03083, EC 4.2.3.4). Catalysed by 3-dehydroquinate synthase: FFWV33_14030.
3. 3-Dehydroquinate <=> 3-Dehydroshikimate. 3-Dehydroquinate <=> 3-Dehydroshikimate + H2O (R03084, EC 4.2.1.10). Catalysed by 3-dehydroquinate dehydratase II: FFWV33_08810.
4. 3-Dehydroshikimate <=> Shikimate. Reaction R02413. No gene is listed for this step.
5. Shikimate <=> Shikimate 3-phosphate. ATP + Shikimate <=> ADP + Shikimate 3-phosphate (R02412, EC 2.7.1.71). Catalysed by shikimate kinase: FFWV33_10725.
6. Shikimate 3-phosphate <=> 5-O-(1-Carboxyvinyl)-3-phosphoshikimate. Phosphoenolpyruvate + Shikimate 3-phosphate <=> Orthophosphate + 5-O-(1-Carboxyvinyl)-3-phosphoshikimate (R03460, EC 2.5.1.19). Catalysed by 3-phosphoshikimate 1-carboxyvinyltransferase: FFWV33_06965.
7. 5-O-(1-Carboxyvinyl)-3-phosphoshikimate <=> Chorismate. 5-O-(1-Carboxyvinyl)-3-phosphoshikimate <=> Chorismate + Orthophosphate (R01714, EC 4.2.3.5). Catalysed by chorismate synthase: FFWV33_12475.

Reaction sequence 54 (genes listed for only part of it):
1. UDP <=> dUDP. Reaction R02018 (FFWV33_06225, FFWV33_06220), as in step 7 of reaction sequence 8.
2. dUDP <=> dUTP. Reaction R02331 (FFWV33_09590), as in step 8 of reaction sequence 8.
3. dUTP <=> dUMP. dUTP + H2O <=> dUMP + Diphosphate (R02100, EC 3.6.1.23). Catalysed by dUTP diphosphatase: FFWV33_04260.
4. dUMP <=> dTMP. dUMP + 5,10-Methylenetetrahydrofolate <=> Dihydrofolate + dTMP (R02101, EC 2.1.1.45). Catalysed by thymidylate synthase: FFWV33_06670.
5. dTMP <=> dTDP. Reaction R02094. No gene is listed for this step.
6. dTDP <=> dTTP. ATP + dTDP <=> ADP + dTTP (R02093, EC 2.7.4.6). Catalysed by nucleoside-diphosphate kinase: FFWV33_09590.

Reaction sequence 55 (genes listed for only part of it):
1. D-Glucuronate <=> D-Fructuronate (R01482, EC 5.3.1.12). Catalysed by glucuronate isomerase: FFWV33_16030.
2. D-Fructuronate <=> D-Mannonate. Reaction R02454. No gene is listed for this step.
3. D-Mannonate <=> 2-Dehydro-3-deoxy-D-gluconate. D-Mannonate <=> 2-Dehydro-3-deoxy-D-gluconate + H2O (R05606, EC 4.2.1.8). Catalysed by mannonate dehydratase: FFWV33_16025.
4. 2-Dehydro-3-deoxy-D-gluconate <=> 2-Dehydro-3-deoxy-6-phospho-D-gluconate. Reaction R01541 (FFWV33_03515), as in step 4 of reaction sequence 19.
5. 2-Dehydro-3-deoxy-6-phospho-D-gluconate <=> Pyruvate + D-Glyceraldehyde 3-phosphate. Reaction R05605 (FFWV33_03510, FFWV33_17875), as in step 5 of reaction sequence 19.

Reaction sequence 56 (genes listed for only part of it):
1. Acetyl-CoA <=> Acetoacetyl-CoA. 2 Acetyl-CoA <=> CoA + Acetoacetyl-CoA (R00238, EC 2.3.1.16, 2.3.1.9). Catalysed by acetyl-CoA C-acetyltransferase: FFWV33_16150; acetyl-CoA acyltransferase: FFWV33_09950.
2. Acetoacetyl-CoA + Acetyl-CoA <=> (S)-3-Hydroxy-3-methylglutaryl-CoA. Reaction R01978. No gene is listed for this step.
3. (S)-3-Hydroxy-3-methylglutaryl-CoA <=> (R)-Mevalonate. Reaction R02082. No gene is listed for this step.
4. (R)-Mevalonate <=> (R)-5-Phosphomevalonate. ATP + (R)-Mevalonate <=> ADP + (R)-5-Phosphomevalonate (R02245, EC 2.7.1.36). Catalysed by mevalonate kinase: FFWV33_06370.
5. (R)-5-Phosphomevalonate <=> (R)-5-Diphosphomevalonate. Reaction R03245. No gene is listed for this step.
6. (R)-5-Diphosphomevalonate <=> Isopentenyl diphosphate. ATP + (R)-5-Diphosphomevalonate <=> ADP + Orthophosphate + Isopentenyl diphosphate + CO2 (R01121, EC 4.1.1.33). Catalysed by diphosphomevalonate decarboxylase: FFWV33_06355.
7. Isopentenyl diphosphate <=> Dimethylallyl diphosphate (R01123, EC 5.3.3.2). Catalysed by isopentenyl-diphosphate Delta-isomerase: FFWV33_08060.

Reaction sequence 57 (genes listed for only part of it):
1. GTP <=> (8S)-3',8-Cyclo-7,8-dihydroguanosine 5'-triphosphate. GTP + S-Adenosyl-L-methionine + Reduced acceptor <=> (8S)-3',8-Cyclo-7,8-dihydroguanosine 5'-triphosphate + 5'-Deoxyadenosine + L-Methionine + Acceptor (R09394, EC 4.1.99.22). Catalysed by GTP 3',8-cyclase: FFWV33_00375.
2. (8S)-3',8-Cyclo-7,8-dihydroguanosine 5'-triphosphate <=> Precursor Z. (8S)-3',8-Cyclo-7,8-dihydroguanosine 5'-triphosphate + H2O <=> Precursor Z + Diphosphate (R11372, EC 4.6.1.17). Catalysed by cyclic pyranopterin monophosphate synthase: FFWV33_00380.
3. Precursor Z <=> Molybdopterin. Precursor Z + 2 Thiocarboxy-[sulfur-carrier protein] <=> Molybdopterin + 2 Sulfur-carrier protein (R09395, EC 2.8.1.12). Catalysed by molybdopterin synthase catalytic subunit: FFWV33_00385.
4. Molybdopterin <=> Adenylated molybdopterin. Reaction R09726. No gene is listed for this step.
5. Adenylated molybdopterin <=> Molybdoenzyme molybdenum cofactor. Adenylated molybdopterin + Molybdate <=> Molybdoenzyme molybdenum cofactor + AMP + H2O (R09735, EC 2.10.1.1). Catalysed by molybdopterin molybdotransferase: FFWV33_00420.

Reaction sequence 58 (genes listed for only part of it):
1. D-Fructose 6-phosphate <=> D-Glucosamine 6-phosphate. L-Glutamine + D-Fructose 6-phosphate <=> L-Glutamate + D-Glucosamine 6-phosphate (R00768, EC 2.6.1.16). Catalysed by glutamine---fructose-6-phosphate transaminase (isomerizing): FFWV33_03390, FFWV33_16780.
2. D-Glucosamine 6-phosphate <=> alpha-D-Glucosamine 1-phosphate. Reaction R02060. No gene is listed for this step.
3. alpha-D-Glucosamine 1-phosphate <=> N-Acetyl-alpha-D-glucosamine 1-phosphate. Reaction R05332. No gene is listed for this step.
4. N-Acetyl-alpha-D-glucosamine 1-phosphate <=> UDP-N-acetyl-alpha-D-glucosamine. Reaction R00416. No gene is listed for this step.
5. UDP-N-acetyl-alpha-D-glucosamine <=> UDP-N-acetyl-3-(1-carboxyvinyl)-D-glucosamine. Phosphoenolpyruvate + UDP-N-acetyl-alpha-D-glucosamine <=> UDP-N-acetyl-3-(1-carboxyvinyl)-D-glucosamine + Orthophosphate (R00660, EC 2.5.1.7). Catalysed by UDP-N-acetylglucosamine 1-carboxyvinyltransferase: FFWV33_08795.
6. UDP-N-acetyl-3-(1-carboxyvinyl)-D-glucosamine <=> UDP-N-acetylmuramate. UDP-N-acetylmuramate + NAD+ <=> UDP-N-acetyl-3-(1-carboxyvinyl)-D-glucosamine + NADH + H+ (R03191, EC 1.3.1.98). Catalysed by UDP-N-acetylmuramate dehydrogenase: FFWV33_08495. Alternatively: UDP-N-acetylmuramate + NADP+ <=> UDP-N-acetyl-3-(1-carboxyvinyl)-D-glucosamine + NADPH + H+ (R03192, EC 1.3.1.98). Catalysed by UDP-N-acetylmuramate dehydrogenase: FFWV33_08495.

Reaction sequence 59:
1. Chorismate <=> Prephenate (R01715, EC 5.4.99.5). Catalysed by chorismate mutase: FFWV33_06930.
2. Prephenate <=> Phenylpyruvate. Prephenate <=> Phenylpyruvate + H2O + CO2 (R01373, EC 4.2.1.51). Catalysed by prephenate dehydratase: FFWV33_06915.
3. Phenylpyruvate <=> L-Phenylalanine. L-Phenylalanine + 2-Oxoglutarate <=> Phenylpyruvate + L-Glutamate (R00694, EC 2.6.1.1, 2.6.1.9). Catalysed by aspartate aminotransferase: FFWV33_01330, FFWV33_11620; histidinol-phosphate aminotransferase: FFWV33_13445.

Reaction sequence 60:
1. Chorismate <=> Prephenate. Reaction R01715 (FFWV33_06930), as in step 1 of reaction sequence 59.
2. Prephenate <=> 3-(4-Hydroxyphenyl)pyruvate. Prephenate + NAD+ <=> 3-(4-Hydroxyphenyl)pyruvate + CO2 + NADH + H+ (R01728, EC 1.3.1.12). Catalysed by prephenate dehydrogenase: FFWV33_06925.
3. 3-(4-Hydroxyphenyl)pyruvate <=> L-Tyrosine. L-Tyrosine + 2-Oxoglutarate <=> 3-(4-Hydroxyphenyl)pyruvate + L-Glutamate (R00734, EC 2.6.1.1, 2.6.1.9). Catalysed by aspartate aminotransferase: FFWV33_01330, FFWV33_11620; histidinol-phosphate aminotransferase: FFWV33_13445.

Reaction sequence 61 (genes listed for only part of it):
1. L-Methionine <=> S-Adenosyl-L-methionine. Orthophosphate + Diphosphate + S-Adenosyl-L-methionine <=> ATP + L-Methionine + H2O (R00177, EC 2.5.1.6). Catalysed by S-adenosylmethionine synthetase: FFWV33_06735.
2. S-Adenosyl-L-methionine <=> S-Adenosyl-L-homocysteine. Reaction R04858. No gene is listed for this step.
3. S-Adenosyl-L-homocysteine <=> L-Homocysteine. S-Adenosyl-L-homocysteine + H2O <=> Adenosine + L-Homocysteine (R00192, EC 3.13.2.1). Catalysed by adenosylhomocysteinase: FFWV33_02270.
4. L-Serine + L-Homocysteine <=> L-Cystathionine. L-Serine + L-Homocysteine <=> L-Cystathionine + H2O (R01290, EC 4.2.1.22). Catalysed by cystathionine beta-synthase: FFWV33_13175.

Reaction sequence 62 (genes listed for only part of it):
1. L-Arginine <=> Agmatine. L-Arginine <=> Agmatine + CO2 (R00566, EC 4.1.1.19). Catalysed by arginine decarboxylase: FFWV33_14040.
2. Agmatine <=> Putrescine. Reaction R01157. No gene is listed for this step.
3. New starting compound: S-Adenosyl-L-methionine <=> S-Adenosylmethioninamine. S-Adenosyl-L-methionine + H+ <=> S-Adenosylmethioninamine + CO2 (R00178, EC 4.1.1.50). Catalysed by S-adenosylmethionine decarboxylase: FFWV33_04585.
4. S-Adenosylmethioninamine + Putrescine <=> Spermidine. S-Adenosylmethioninamine + Putrescine <=> 5'-Methylthioadenosine + Spermidine (R01920, EC 2.5.1.16). Catalysed by spermidine synthase: FFWV33_04565.

Reaction sequence 63 (genes listed for only part of it):
1. Tetrahydrofolate <=> 5,10-Methylenetetrahydrofolate. 5,10-Methylenetetrahydrofolate + Glycine + H2O <=> Tetrahydrofolate + L-Serine (R00945, EC 2.1.2.1). Catalysed by glycine hydroxymethyltransferase: glyA (FFWV33_14320).
2. 5,10-Methylenetetrahydrofolate <=> 5,10-Methenyltetrahydrofolate. 5,10-Methylenetetrahydrofolate + NADP+ <=> 5,10-Methenyltetrahydrofolate + NADPH (R01220, EC 1.5.1.5). Catalysed by methylenetetrahydrofolate dehydrogenase (NADP+) / methenyltetrahydrofolate cyclohydrolase: FFWV33_08275.
3. 5,10-Methenyltetrahydrofolate <=> 10-Formyltetrahydrofolate. 5,10-Methenyltetrahydrofolate + H2O <=> 10-Formyltetrahydrofolate + H+ (R01655, EC 3.5.4.9). Catalysed by methylenetetrahydrofolate dehydrogenase (NADP+) / methenyltetrahydrofolate cyclohydrolase: FFWV33_08275.
4. 10-Formyltetrahydrofolate <=> Tetrahydrofolate. Reaction R00943. No gene is listed for this step.

Reaction sequence 64:
1. Phosphoenolpyruvate <=> Oxaloacetate. Orthophosphate + Oxaloacetate <=> H2O + Phosphoenolpyruvate + CO2 (R00345, EC 4.1.1.31). Catalysed by phosphoenolpyruvate carboxylase: FFWV33_14065.
2. Oxaloacetate <=> L-Aspartate. L-Aspartate + 2-Oxoglutarate <=> Oxaloacetate + L-Glutamate (R00355, EC 2.6.1.1). Catalysed by aspartate aminotransferase: FFWV33_01330, FFWV33_11620.
3. L-Aspartate <=> Oxaloacetate. Reaction R00355 (FFWV33_01330, FFWV33_11620), as in step 2 of reaction sequence 64.
4. Oxaloacetate <=> Phosphoenolpyruvate. Reaction R00341 (FFWV33_02355), as in step 1 of reaction sequence 9.

Reaction sequence 65 (genes listed for only part of it):
1. Sulfate <=> Adenylyl sulfate. ATP + Sulfate <=> Diphosphate + Adenylyl sulfate (R00529, EC 2.7.7.4). Catalysed by sulfate adenylyltransferase subunit 1: FFWV33_06840; sulfate adenylyltransferase subunit 2: FFWV33_06835.
2. Adenylyl sulfate <=> 3'-Phosphoadenylyl sulfate. Reaction R00509. No gene is listed for this step.
3. 3'-Phosphoadenylyl sulfate <=> Sulfite. Thioredoxin + 3'-Phosphoadenylyl sulfate <=> Thioredoxin disulfide + Sulfite + Adenosine 3',5'-bisphosphate (R02021, EC 1.8.4.8). Catalysed by phosphoadenosine phosphosulfate reductase: FFWV33_06830.
4. Sulfite <=> Hydrogen sulfide. Hydrogen sulfide + 6 Oxidized ferredoxin + 3 H2O <=> Sulfite + 6 Reduced ferredoxin + 6 H+ (R00859, EC 1.8.7.1). Catalysed by sulfite reductase (ferredoxin): FFWV33_06845.

Reaction sequence 66 (genes listed for only part of it):
1. 5-(2-Hydroxyethyl)-4-methylthiazole <=> 4-Methyl-5-(2-phosphooxyethyl)thiazole. Reaction R04448. No gene is listed for this step.

This pathway is Metabolic pathways - Flavobacterium faecale.
KEGG pathway ffa01100
